One subsystem of GCF_916862475 (apachecolab/GEM-Generation-Pipeline), a genome-scale metabolic model of an organism or community that the file does not name: 9 reactions and 6 genes.
The model file names no subsystems; reactions are grouped by the subsystem or pathway that their identifiers have in BiGG, VMH, KEGG or MetaCyc, so a group may be only a fragment of its pathway.

- H2O + Two linked disacharide pentapeptide and tetrapeptide murein units (uncrosslinked, middle of chain) => D-Alanine + Two linked disacharide tetrapeptide murein units (uncrosslinked, middle of chain) in the periplasm. Murein D,D-carboxypeptidase (murein5p4p) (periplasm) (EC 3.4.16.4), no gene assigned. MetaNetX MNXR143208.
- H2O + Two linked disacharide pentapeptide and tripeptide murein units (uncrosslinked, middle of chain) => D-Alanine + Two linked disacharide tetrapeptide and tripeptide murein units (uncrosslinked, middle of chain) in the periplasm. Murein D,D-carboxypeptidase (murein5p3p) (periplasm) (EC 3.4.16.4), no gene assigned. MetaNetX MNXR143209.
- 2 Undecaprenyl-diphospho-N-acetylmuramoyl-(N-acetylglucosamine)-L-ala-D-glu-meso-2,6-diaminopimeloyl-D-ala-D-ala [cytosol] => 2 H+ [cytosol] + Two linked disacharide pentapeptide murein units (uncrosslinked, middle of chain) [periplasm] + 2 Undecaprenyl diphosphate [cytosol]. Murein polymerizing transglycosylase, encoded by WP_056903208.1 or WP_228942005.1 or WP_228942008.1 or (WP_228942005.1 and WP_228942895.1) or (WP_056903208.1 and WP_228942005.1 and WP_228942895.1). MetaNetX MNXR143249.
- Two linked disacharide pentapeptide murein units (uncrosslinked, middle of chain) => D-Alanine + Two disacharide linked murein units, pentapeptide crosslinked tetrapeptide (A2pm->D-ala) (middle of chain) in the periplasm. Murein crosslinking transpeptidase 1A:(A2pm->D-ala) (periplasm), encoded by WP_056865126.1 or WP_056903208.1 or WP_228942342.1. MetaNetX MNXR101426.
- Two linked disacharide pentapeptide murein units (uncrosslinked, middle of chain) => D-Alanyl-D-alanine + Two disacharide linked murein units, pentapeptide corsslinked tripeptide (A2pm->A2pm) (middle of chain) in the periplasm. Murein crosslinking transpeptidase 1B:(A2pm->A2pm) (periplasm), encoded by WP_056903208.1 or WP_228942342.1. MetaNetX MNXR143204.
- H2O + Two disacharide linked murein units, pentapeptide corsslinked tripeptide (A2pm->A2pm) (middle of chain) => D-Alanyl-D-alanine + Two disacharide linked murein units, tripeptide crosslinked tripeptide (A2pm->A2pm) (middle of chain) in the periplasm. Murein L,D-carboxypeptidase (murein5px3p) (periplasm) (EC 3.4.17.13), no gene assigned. MetaNetX MNXR143241.
- Two linked disacharide pentapeptide murein units (uncrosslinked, middle of chain) [periplasm] + Undecaprenyl-diphospho-N-acetylmuramoyl-(N-acetylglucosamine)-L-ala-D-glu-meso-2,6-diaminopimeloyl-D-ala-D-ala [cytosol] => H+ [cytosol] + Three linked disacharide pentapeptide murein units (uncrosslinked, middle of chain) [periplasm] + Undecaprenyl diphosphate [cytosol]. Murein polymerizing transglycosylase 2 (three linked units), encoded by WP_228942005.1 or (WP_228942005.1 and WP_228942895.1) or (WP_056903208.1 and WP_228942005.1 and WP_228942895.1). MetaNetX MNXR143250.
- Three linked disacharide pentapeptide murein units (uncrosslinked, middle of chain) => 2 D-Alanine + Three disacharide linked murein units (pentapeptide crosslinked tetrapeptide (A2pm->D-ala) tetrapeptide corsslinked tetrapeptide (A2pm->D-ala)) (middle of chain) in the periplasm. Murein crosslinking transpeptidase 1A:(A2pm->D-ala) (periplasm), encoded by WP_056903208.1 or WP_228942342.1. MetaNetX MNXR143205.
- H2O + Three disacharide linked murein units (pentapeptide crosslinked tetrapeptide (A2pm->D-ala) tetrapeptide corsslinked tetrapeptide (A2pm->D-ala)) (middle of chain) => D-Alanine + Three disacharide linked murein units (tetrapeptide crosslinked tetrapeptide (A2pm->D-ala) & tetrapeptide corsslinked tetrapeptide (A2pm->D-ala)) (middle of chain) in the periplasm. Murein D,D-carboxypeptidase (murein5px4px4p) (periplasm) (EC 3.4.16.4), no gene assigned. MetaNetX MNXR143207.

Genes: WP_056865126.1, WP_056903208.1, WP_228942342.1, WP_228942005.1, WP_228942008.1, WP_228942895.1

Subsystem: Murein Biosynthesis